A KEGG organism pathway
Organism: Pandoraea pnomenusa 3kgm (Prokaryotes > Bacteria > Betaproteobacteria > Pandoraea)
Projected from a reference pathway through KEGG orthologs, so not all of it need apply to this organism.

Reaction sequence 1
1. Chorismate => Anthranilate. Chorismate + Ammonia <=> Anthranilate + Pyruvate + H2O (R00985, EC 4.1.3.27). Catalysed by anthranilate synthase component I: U875_01370; anthranilate synthase component II: U875_01330. Alternatively: Chorismate + L-Glutamine <=> Anthranilate + Pyruvate + L-Glutamate (R00986, EC 4.1.3.27). Catalysed by anthranilate synthase component I: U875_01370; anthranilate synthase component II: U875_01330.
2. Anthranilate <=> N-(5-Phospho-D-ribosyl)anthranilate. N-(5-Phospho-D-ribosyl)anthranilate + Diphosphate <=> Anthranilate + 5-Phospho-alpha-D-ribose 1-diphosphate (R01073, EC 2.4.2.18). Catalysed by anthranilate phosphoribosyltransferase: trpD (U875_01325).
3. N-(5-Phospho-D-ribosyl)anthranilate <=> 1-(2-Carboxyphenylamino)-1-deoxy-D-ribulose 5-phosphate (R03509, EC 5.3.1.24). Catalysed by phosphoribosylanthranilate isomerase: U875_14850.
4. 1-(2-Carboxyphenylamino)-1-deoxy-D-ribulose 5-phosphate <=> Indoleglycerol phosphate. 1-(2-Carboxyphenylamino)-1-deoxy-D-ribulose 5-phosphate <=> Indoleglycerol phosphate + CO2 + H2O (R03508, EC 4.1.1.48). Catalysed by indole-3-glycerol phosphate synthase: trpC (U875_01320).
5. Indoleglycerol phosphate <=> L-Tryptophan. L-Serine + Indoleglycerol phosphate <=> L-Tryptophan + D-Glyceraldehyde 3-phosphate + H2O (R02722, EC 4.2.1.20). Catalysed by tryptophan synthase alpha chain: U875_14835; tryptophan synthase beta chain: U875_14845.

Reaction sequence 2
1. Chorismate <=> Prephenate (R01715, EC 5.4.99.5). Catalysed by chorismate mutase / prephenate dehydratase: U875_17755.
2. Prephenate => Phenylpyruvate. Prephenate <=> Phenylpyruvate + H2O + CO2 (R01373, EC 4.2.1.51, 4.2.1.91). Catalysed by cyclohexadienyl dehydratase: U875_24330; chorismate mutase / prephenate dehydratase: U875_17755.
3. Phenylpyruvate <=> L-Phenylalanine. L-Phenylalanine + 2-Oxoglutarate <=> Phenylpyruvate + L-Glutamate (R00694, EC 2.6.1.57, 2.6.1.9). Catalysed by histidinol-phosphate aminotransferase: U875_00615, U875_14800; aromatic-amino-acid transaminase: U875_00155, U875_15470, U875_20250.

Reaction sequence 3
1. Chorismate <=> Prephenate. Reaction R01715 (U875_17755), as in step 1 of reaction sequence 2.
2. Prephenate <=> 3-(4-Hydroxyphenyl)pyruvate. Prephenate + NAD+ <=> 3-(4-Hydroxyphenyl)pyruvate + CO2 + NADH + H+ (R01728, EC 1.3.1.12). Catalysed by prephenate dehydrogenase: U875_26600.
3. 3-(4-Hydroxyphenyl)pyruvate <=> L-Tyrosine. L-Tyrosine + 2-Oxoglutarate <=> 3-(4-Hydroxyphenyl)pyruvate + L-Glutamate (R00734, EC 2.6.1.57, 2.6.1.9). Catalysed by histidinol-phosphate aminotransferase: U875_00615, U875_14800; aromatic-amino-acid transaminase: U875_00155, U875_15470, U875_20250.

Reaction sequence 4 (genes listed for only part of it)
1. Phosphoenolpyruvate + D-Erythrose 4-phosphate => 2-Dehydro-3-deoxy-D-arabino-heptonate 7-phosphate. Phosphoenolpyruvate + D-Erythrose 4-phosphate + H2O <=> 2-Dehydro-3-deoxy-D-arabino-heptonate 7-phosphate + Orthophosphate (R01826, EC 2.5.1.54). Catalysed by 3-deoxy-7-phosphoheptulonate synthase: U875_03905.
2. 2-Dehydro-3-deoxy-D-arabino-heptonate 7-phosphate => 3-Dehydroquinate. 2-Dehydro-3-deoxy-D-arabino-heptonate 7-phosphate <=> 3-Dehydroquinate + Orthophosphate (R03083, EC 4.2.3.4). Catalysed by 3-dehydroquinate synthase: U875_00450.
3. 3-Dehydroquinate <=> 3-Dehydroshikimate. 3-Dehydroquinate <=> 3-Dehydroshikimate + H2O (R03084, EC 4.2.1.10). Catalysed by 3-dehydroquinate dehydratase II: U875_02180.
4. 3-Dehydroshikimate <=> Shikimate. Shikimate + NADP+ <=> 3-Dehydroshikimate + NADPH + H+ (R02413, EC 1.1.1.25). Catalysed by shikimate dehydrogenase: aroE (U875_02220).
5. Shikimate => Shikimate 3-phosphate. Reaction R02412. No gene is listed for this step.
6. Shikimate 3-phosphate <=> 5-O-(1-Carboxyvinyl)-3-phosphoshikimate. Phosphoenolpyruvate + Shikimate 3-phosphate <=> Orthophosphate + 5-O-(1-Carboxyvinyl)-3-phosphoshikimate (R03460, EC 2.5.1.19). Catalysed by 3-phosphoshikimate 1-carboxyvinyltransferase: U875_26595.
7. 5-O-(1-Carboxyvinyl)-3-phosphoshikimate => Chorismate. 5-O-(1-Carboxyvinyl)-3-phosphoshikimate <=> Chorismate + Orthophosphate (R01714, EC 4.2.3.5). Catalysed by chorismate synthase: U875_09135.

Further reactions
Prephenate => L-Arogenate. Oxaloacetate + L-Arogenate <=> L-Aspartate + Prephenate (R01731, EC 2.6.1.57). Catalysed by aromatic-amino-acid transaminase: U875_00155, U875_15470, U875_20250.
L-Arogenate => L-Phenylalanine. L-Arogenate <=> L-Phenylalanine + H2O + CO2 (R00691, EC 4.2.1.51, 4.2.1.91). Catalysed by cyclohexadienyl dehydratase: U875_24330; chorismate mutase / prephenate dehydratase: U875_17755.
Indoleglycerol phosphate <=> Indole. Indoleglycerol phosphate <=> Indole + D-Glyceraldehyde 3-phosphate (R02340, EC 4.2.1.20). Catalysed by tryptophan synthase alpha chain: U875_14835; tryptophan synthase beta chain: U875_14845.
Indole => L-Tryptophan. L-Serine + Indole <=> L-Tryptophan + H2O (R00674, EC 4.2.1.20). Catalysed by tryptophan synthase alpha chain: U875_14835; tryptophan synthase beta chain: U875_14845.
L-Phenylalanine => L-Tyrosine. Tetrahydrobiopterin + L-Phenylalanine + Oxygen <=> Dihydrobiopterin + L-Tyrosine + H2O (R01795, EC 1.14.16.1). Catalysed by phenylalanine-4-hydroxylase: U875_23655.

Name of this pathway: Phenylalanine, tyrosine and tryptophan biosynthesis - Pandoraea pnomenusa 3kgm
KEGG pathway ppk00400
Class: Metabolism > Amino acid metabolism

Modules complete in this genome
Tryptophan biosynthesis, chorismate => tryptophan (M00023)
Phenylalanine biosynthesis, chorismate => phenylpyruvate => phenylalanine (M00024)
Tyrosine biosynthesis, chorismate => HPP => tyrosine (M00025)
